One subsystem of Enterobacter-Hormaechei (paromita98/RECONSTRUCTION-OF-GENOME-SCALE-METABOLIC-MODEL), a genome-scale metabolic model of Enterobacter hormaechei: 10 reactions and 5 genes.

1. S-Adenosyl-L-homocysteine homocysteinylribohydrolase, EC 3.2.2.9
   H2O + S-Adenosyl-homocysteine <=> Adenine + S-Ribosylhomocysteine  (cytosol)
   Genes: NZ_CP035385_1_806372_805677
   KEGG R00194; MetaNetX MNXR95625

2. Methylthioadenosine methylthioribohydrolase, EC 3.2.2.9, 3.2.2.16
   H2O + 5-Methylthioadenosine <=> Adenine + 5-Methylthio-D-ribose  (cytosol)
   Genes: NZ_CP035385_1_806372_805677
   KEGG R01401; MetaNetX MNXR101744

3. 5'-deoxyadenosine nuclosidase, EC 3.2.2.9
   H2O + 5'-Deoxyadenosine <=> Adenine + 5'-deoxyribose  (cytosol)
   Genes: NZ_CP035385_1_806372_805677
   MetaNetX MNXR95069

4. 5'-deoxyadenosine nuclosidase, EC 3.2.2.9
   H2O + 5'-Deoxyadenosine <=> Adenine + 5-Deoxy-D-ribose  (cytosol)
   Genes: NZ_CP035385_1_806372_805677
   MetaNetX MNXR95069

5. S-(5-deoxy-D-ribos-5-yl)-L-homocysteine homocysteine-lyase, EC 4.4.1.21, 3.13.1.2
   H2O + S-Ribosylhomocysteine <=> Homocysteine + D-Ribose  (cytosol)
   Genes: NZ_CP035385_1_3634052_3633540

6. 5-Methyltetrahydropteroyltri-L-glutamate:L-homocysteine S-methyltransferase, EC 2.1.1.14
   Homocysteine + 5-Methyltetrahydropteroyltri-L-glutamate => L-Methionine + Tetrahydropteroyltri-L-glutamate  (cytosol)
   Genes: NZ_CP035385_1_204915_207173
   KEGG R04405; MetaNetX MNXR101555

7. ATP:L-methionine S-adenosyltransferase, EC 2.5.1.6, 2.4.2.13
   H2O + ATP + L-Methionine => PPi + Phosphate + H+ + S-Adenosyl-L-methionine  (cytosol)
   Genes: NZ_CP035385_1_3884478_3885629
   KEGG R00177; MetaNetX MNXR101407

8. 5-methyltetrahydropteroyltri-L-glutamate:L-selenohomocysteine Se-methyltransferase, EC 2.1.1.14
   5-Methyltetrahydropteroyltri-L-glutamate + Selenohomocysteine <=> Tetrahydropteroyltri-L-glutamate + Selenomethionine  (cytosol)
   Genes: NZ_CP035385_1_204915_207173 or NZ_CP035385_1_287773_291315

9. ATP:L-selenomethione S-adenosyltransferase, EC 2.5.1.6, 2.4.2.13
   H2O + ATP + Selenomethionine => PPi + Phosphate + H+ + Se-Adenosylselenomethionine  (cytosol)
   Genes: NZ_CP035385_1_3884478_3885629
   KEGG R04771; MetaNetX MNXR104321

10. S-ribosylhomocysteine lyase, EC 4.4.1.21, 3.13.1.2
   S-Ribosylhomocysteine <=> Homocysteine + 4-5-dihydroxy-2-3-pentanedione  (cytosol)
   Genes: NZ_CP035385_1_3634052_3633540
   KEGG R01291; MetaNetX MNXR104026

Subsystem: PWY-6151-GS